Sphingolipid metabolism in Streptococcus agalactiae serotype Ia (strain GD201008-001)
Subsystem of Path2Models BMID000000142526, a genome-scale metabolic model of Streptococcus agalactiae serotype Ia (strain GD201008-001). It holds 2 reactions and 2 genes.
The model assigns no subsystems; reactions are grouped by the KEGG pathway of their KEGG reaction, so a group may be only a fragment of its pathway. Arrows are two-way because the pipeline did not curate directions.

1. Digalactosylceramide galactohydrolase, EC 3.2.1.22
   H2O + lactosyl-N-acylsphingosine ⇌ D-galactosyl-N-acylsphingosine + D-galactopyranose  (intracellular)
   Genes: A964_0462
   KEGG R04019, R06094

2. Acylneuraminyl hydrolase, EC 3.2.1.18
   H2O + GM4 ⇌ H(+) + N-acetylneuraminate + D-galactosyl-N-acylsphingosine  (intracellular)
   Genes: A964_1791
   KEGG R04018, R06147

Genes: A964_0462, A964_1791